One subsystem of Model Exported from COBRA Toolbox (emilpaulitz/PCM), a genome-scale metabolic model of an organism or community that the file does not name: 4 reactions and 6 genes.

1. (S)-4-Amino-5-oxopentanoate 4,5-aminomutase, EC 5.4.3.8
   S-4-Amino-5-oxopentanoate → 5-Aminolevulinate  (chloroplast)
   Genes: KIW84_050033

2. porphobilinogen synthase, EC 4.2.1.24
   2 5-Aminolevulinate → 2 H2O, water + H+, proton + Porphobilinogen  (chloroplast)
   Genes: KIW84_052610 or lcl_JAMSHJ010000005.1_prot_KAI5405923.1_3716

3. uroporphyrinogen I synthetase d0, EC 2.5.1.61
   H2O, water + 4 Porphobilinogen → 4 Ammonia + Hydroxymethylbilane  (chloroplast)
   Genes: KIW84_073897 or lcl_JAMSHJ010000007.1_prot_KAI5387979.1_5575

4. URO-synthase_d0, EC 4.2.1.75
   Hydroxymethylbilane ⇌ H2O, water + Uroporphyrinogen_III  (chloroplast)
   Genes: KIW84_051512

Subsystem: MetaCyc:tetrapyrrole biosynthesis I (from glutamate)